# Selenocompound metabolism - Allobosea sp. RAC05
KEGG pathway bos00450
Organism: Allobosea sp. RAC05 (Prokaryotes > Bacteria > Alphaproteobacteria > Allobosea)
Derived from the reference map by orthology, which does not show that the pathway is active here.
Class: Metabolism > Metabolism of other amino acids

Reactions
L-Selenocysteine => L-Alanine + Hydrogen selenide. L-Selenocysteine + Reduced acceptor <=> Hydrogen selenide + L-Alanine + Acceptor (R03599, EC 4.4.1.16). Catalysed by cysteine desulfurase / selenocysteine lyase: sufS (BSY19_2651).
L-Selenocysteine => L-Selenocystathionine. O-Phosphorylhomoserine + L-Selenocysteine <=> L-Selenocystathionine + Orthophosphate (R04944, EC 2.5.1.48). Catalysed by cystathionine gamma-synthase: BSY19_4673.
L-Selenocystathionine => Selenohomocysteine. L-Selenocystathionine + H2O <=> Selenohomocysteine + Ammonia + Pyruvate (R04941, EC 4.4.1.13). Catalysed by cysteine-S-conjugate beta-lyase: metC (BSY19_2825), metC (BSY19_942); cysteine-S-conjugate beta-lyase: BSY19_3540.
Selenohomocysteine => L-Selenomethionine. Selenohomocysteine + 5-Methyltetrahydropteroyltri-L-glutamate <=> L-Selenomethionine + Tetrahydropteroyltri-L-glutamate (R09365, EC 2.1.1.13, 2.1.1.14). Catalysed by 5-methyltetrahydrofolate--homocysteine methyltransferase: metH (BSY19_3562); 5-methyltetrahydropteroyltriglutamate--homocysteine methyltransferase: BSY19_3643.
L-Selenomethionine => Methaneselenol. L-Selenomethionine + H2O <=> Methaneselenol + Ammonia + 2-Oxobutanoate (R04770, EC 4.4.1.11). Catalysed by methionine-gamma-lyase: BSY19_1819.
L-Selenomethionine => Selenomethionyl-tRNA(Met). ATP + L-Selenomethionine + tRNA(Met) <=> AMP + Diphosphate + Selenomethionyl-tRNA(Met) (R04773, EC 6.1.1.10). Catalysed by methionyl-tRNA synthetase: metG (BSY19_2849).
L-Selenocysteine => L-Selenocystathionine. O-Succinyl-L-homoserine + L-Selenocysteine <=> L-Selenocystathionine + Succinate (R04946, EC 2.5.1.48). Catalysed by cystathionine gamma-synthase: BSY19_4673.
Selenite => Hydrogen selenide. Hydrogen selenide + 3 NADP+ + 3 H2O <=> Selenite + 3 NADPH + 5 H+ (R03596, EC 1.8.1.9). Catalysed by thioredoxin reductase (NADPH): trxB (BSY19_4975), trxB (BSY19_3674).
Methylselenic acid => Methaneselenol. 2 NADPH + 2 H+ + Methylselenic acid <=> 2 NADP+ + 2 H2O + Methaneselenol (R09372, EC 1.8.1.9). Catalysed by thioredoxin reductase (NADPH): trxB.
